De Novo Triacylglycerol Biosynthesis TG(14:1(9Z)/15:0/16:1(9Z)) (SMP0020660, PW021535)

Organism: Homo sapiens
Category: Metabolic

Summary
A triglyceride (TG, triacylglycerol, TAG, or triacylglyceride) is an ester derived from glycerol and three fatty acids. Triglycerides are the main constituents of body fat in humans and other animals, as well as vegetable fat. They are also present in the blood to enable the bidirectional transference of adipose fat and blood glucose from the liver, and are a major component of human skin oils. (Wikipedia) De novo biosynthesis of triglycerides is also known as the phosphatidic acid pathway, and it is mainly associated with the liver and adipose tissue. All membrane-localized enzymes are coloured dark green in the image. First, dihydroxyacetone phosphate (or glycerone phosphate) from glycolysis is used by the cytosolic enzyme glycerol-3-phosphate dehydrogenase [NAD(+)] to synthesize sn-glycerol 3-phosphate. Second, the mitochondrial outer membrane enzyme glycerol-3-phosphate acyltransferase esterifies an acyl-group to the sn-1 position of sn-glycerol 3-phosphate to form 1-acyl-sn-glycerol 3-phosphate (lysophosphatidic acid or LPA). The next three steps are localized to the endoplasmic reticulum membrane. The enzyme 1-acyl-sn-glycerol-3-phosphate acyltransferase converts LPA into phosphatidic acid (1,2-diacyl-sn-glycerol 3-phosphate) by esterifying an acyl-group to the sn-2 position of the glycerol backbone. Next, magnesium-dependent phosphatidate phosphatase catalyzes the conversion of phosphatidic acid into diacylglycerol. Last, the enzyme diacylglycerol O-acyltransferase synthesizes triacylglycerol from diacylglycerol and a fatty acyl-CoA.

Proteins
Glycerol-3-phosphate acyltransferase 1, mitochondrial (GPAM, Q9HCL2); Glycerol-3-phosphate dehydrogenase [NAD(+)], cytoplasmic (GPD1, P21695); 1-acyl-sn-glycerol-3-phosphate acyltransferase alpha (AGPAT1, Q99943); Diacylglycerol O-acyltransferase 1 (DGAT1, O75907); Phosphatidate phosphatase LPIN1 (LPIN1, Q14693)

Metabolites
Coenzyme A; DG(14:1(9Z)/15:0/0:0); Dihydroxyacetone phosphate; Glycerol 3-phosphate; Hydrogen Ion; LPA(14:1(9Z)/0:0); Myristoleoyl-CoA; NAD; NADH; PA(14:1(9Z)/15:0); Palmitoleyl-CoA; Pentadecanoyl-CoA; Phosphate; TG(14:1(9Z)/15:0/16:1(9Z)); Water

Reactions
1. NADH + Dihydroxyacetone phosphate + Hydrogen Ion => NAD + Glycerol 3-phosphate; catalyst: Glycerol-3-phosphate dehydrogenase [NAD(+)], cytoplasmic (GPD1)
2. Myristoleoyl-CoA + Glycerol 3-phosphate => Coenzyme A + LPA(14:1(9Z)/0:0); catalyst: Glycerol-3-phosphate acyltransferase 1, mitochondrial (GPAM)
3. Pentadecanoyl-CoA + LPA(14:1(9Z)/0:0) => Coenzyme A + PA(14:1(9Z)/15:0); catalyst: 1-acyl-sn-glycerol-3-phosphate acyltransferase alpha (AGPAT1)
4. Water + PA(14:1(9Z)/15:0) => DG(14:1(9Z)/15:0/0:0) + Phosphate; catalyst: Phosphatidate phosphatase LPIN1 (LPIN1)
5. DG(14:1(9Z)/15:0/0:0) + Palmitoleyl-CoA => Coenzyme A + TG(14:1(9Z)/15:0/16:1(9Z)); catalyst: Diacylglycerol O-acyltransferase 1 (DGAT1)

Linked pathways
Glycolysis via Dihydroxyacetone phosphate

References
PMID 18238778, PMID 21873652, PMID 16214399, PMID 8944226, PMID 24549054, PMID 7772607, PMID 14702039, PMID 17974005